Glyoxylate and dicarboxylate metabolism in an organism or community that the file does not name
Subsystem of SRR9206363.asm1 (Gibbons-Lab/2021_microbiome_course_data), a genome-scale metabolic model of an organism or community that the file does not name. It holds 3 reactions and 5 genes.
The model file names no subsystems; reactions are grouped by the subsystem or pathway that their identifiers have in BiGG, VMH, KEGG or MetaCyc, so a group may be only a fragment of its pathway.

1. 2-dehydro-3-deoxy-phosphogluconate aldolase, EC 4.1.3.16, 4.1.3.42
   4 Hydroxy 2 oxoglutarate ⇌ Glyoxylate + Pyruvate  (cytosol)
   Genes: k141_105_41

2. Glyoxylate oxidase
   Glyoxylate + H2O + NAD+ → 2 H+ + NADH + Oxalate  (cytosol)
   Genes: k141_102_240

3. (3R)-3-Hydroxybutanoyl-CoA hydro-lyase, EC 4.2.1.55
   (R)-3-Hydroxybutyryl-CoA ⇌ Crotonoyl-CoA + H2O  (cytosol)
   Genes: k141_42_143 or k141_7_46 or k141_87_39

Genes: k141_105_41, k141_102_240, k141_42_143, k141_7_46, k141_87_39